Peptide metabolism in Escherichia coli KTE85
Subsystem of AGORA2 Escherichia coli KTE85, a genome-scale metabolic model of Escherichia coli KTE85, version 2.01. It holds 18 reactions and 9 genes.

1. Hydrolysis of L-alanyl-L-aspartate, EC 3.4.11.23
   L-alanyl-L-aspartate + H2O <-> L-alanine + L-aspartate  (cytosol)
   Genes: (WGO_RS17165 or WP_001018194.1) or WGO_RS00190 or WGO_RS11190 or WGO_RS19455 or WGO_RS09850 or WGO_RS19960 or WGO_RS10510 or (WGO_RS24970 or WGO_RS19960)

2. Hydrolysis of L-alanyl-L-glutamine, EC 3.4.11.23
   L-alanyl-L-glutamine + H2O <-> L-alanine + L-glutamine  (cytosol)
   Genes: (WGO_RS17165 or WP_001018194.1) or WGO_RS00190 or WGO_RS11190 or WGO_RS19455 or WGO_RS09850 or WGO_RS19960 or WGO_RS10510 or (WGO_RS24970 or WGO_RS19960)

3. Hydrolysis of L-alanyl-L-glutamate, EC 3.4.11.23
   L-alanyl-L-glutamate + H2O <-> L-alanine + L-glutamate  (cytosol)
   Genes: (WP_001018194.1 or WGO_RS17165) or WGO_RS00190 or WGO_RS11190 or WGO_RS19455 or WGO_RS09850 or WGO_RS19960 or WGO_RS10510 or (WGO_RS19960 or WGO_RS24970)

4. Hydrolysis of L-alanylglycine, EC 3.4.11.23
   L-alanylglycine + H2O <-> L-alanine + Glycine  (cytosol)
   Genes: (WGO_RS17165 or WP_001018194.1) or WGO_RS00190 or WGO_RS11190 or WGO_RS19455 or WGO_RS09850 or WGO_RS19960 or WGO_RS10510 or (WGO_RS24970 or WGO_RS19960)

5. Hydrolysis of L-alanyl-L-histidine, EC 3.4.11.23
   L-alanyl-L-histidine + H2O <-> L-alanine + L-histidine  (cytosol)
   Genes: (WGO_RS17165 or WP_001018194.1) or WGO_RS00190 or WGO_RS11190 or WGO_RS19455 or WGO_RS09850 or WGO_RS19960 or WGO_RS10510 or (WGO_RS19960 or WGO_RS24970)

6. Hydrolysis of L-alanyl-L-leucine, EC 3.4.11.23
   L-alanyl-L-leucine + H2O <-> L-alanine + L-leucine  (cytosol)
   Genes: (WGO_RS17165 or WP_001018194.1) or WGO_RS00190 or WGO_RS11190 or WGO_RS19455 or WGO_RS09850 or WGO_RS19960 or WGO_RS10510 or (WGO_RS19960 or WGO_RS24970)

7. Hydrolysis of L-alanyl-L-threonine, EC 3.4.11.23
   L-alanyl-L-threonine + H2O <-> L-alanine + L-threonine  (cytosol)
   Genes: (WGO_RS17165 or WP_001018194.1) or WGO_RS00190 or WGO_RS11190 or WGO_RS19455 or WGO_RS09850 or WGO_RS19960 or WGO_RS10510 or (WGO_RS19960 or WGO_RS24970)

8. Hydrolysis of L-methionyl-L-alanine, EC 3.4.11.23
   H2O + L-methionyl-L-alanine <-> L-alanine + L-methionine  (cytosol)
   Genes: (WGO_RS17165 or WP_001018194.1) or WGO_RS00190 or WGO_RS11190 or WGO_RS19455 or WGO_RS09850 or WGO_RS19960 or WGO_RS10510 or (WGO_RS24970 or WGO_RS19960)

9. Hydrolysis of Glycyl-L-methionine, EC 3.4.11.23
   Glycyl-L-methionine + H2O <-> Glycine + L-methionine  (cytosol)
   Genes: (WP_001018194.1 or WGO_RS17165) or WGO_RS00190 or WGO_RS11190 or WGO_RS19455 or WGO_RS09850 or WGO_RS19960 or WGO_RS10510 or (WGO_RS19960 or WGO_RS24970)

10. Hydrolysis of Glycyl-L-asparagine, EC 3.4.11.23
   Glycyl-L-asparagine + H2O <-> L-asparagine + Glycine  (cytosol)
   Genes: (WP_001018194.1 or WGO_RS17165) or WGO_RS00190 or WGO_RS11190 or WGO_RS19455 or WGO_RS09850 or WGO_RS19960 or WGO_RS10510 or (WGO_RS24970 or WGO_RS19960)

11. Hydrolysis of Glycyl-L-aspartate, EC 3.4.11.23
   Glycyl-L-aspartate + H2O <-> L-aspartate + Glycine  (cytosol)
   Genes: (WP_001018194.1 or WGO_RS17165) or WGO_RS00190 or WGO_RS11190 or WGO_RS19455 or WGO_RS09850 or WGO_RS19960 or WGO_RS10510 or (WGO_RS24970 or WGO_RS19960)

12. Hydrolysis of Glycyl-L-glutamine, EC 3.4.11.23
   Glycyl-L-glutamine + H2O <-> L-glutamine + Glycine  (cytosol)
   Genes: (WP_001018194.1 or WGO_RS17165) or WGO_RS00190 or WGO_RS11190 or WGO_RS19455 or WGO_RS09850 or WGO_RS19960 or WGO_RS10510 or (WGO_RS19960 or WGO_RS24970)

13. Hydrolysis of Glycyl-L-glutamate, EC 3.4.11.23
   Glycyl-L-glutamate + H2O <-> L-glutamate + Glycine  (cytosol)
   Genes: (WP_001018194.1 or WGO_RS17165) or WGO_RS00190 or WGO_RS11190 or WGO_RS19455 or WGO_RS09850 or WGO_RS19960 or WGO_RS10510 or (WGO_RS24970 or WGO_RS19960)

14. Hydrolysis of Glycylleucine, EC 3.4.11.2
   Glycylleucine + H2O <-> Glycine + L-leucine  (cytosol)
   Genes: (WGO_RS17165 or WP_001018194.1) or WGO_RS00190 or WGO_RS11190 or WGO_RS19455 or WGO_RS09850 or WGO_RS19960 or WGO_RS10510 or (WGO_RS24970 or WGO_RS19960)

15. Hydrolysis of Glycylphenylalanine, EC 3.4.11.2
   Glycylphenylalanine + H2O <-> Glycine + L-phenylalanine  (cytosol)
   Genes: (WP_001018194.1 or WGO_RS17165) or WGO_RS00190 or WGO_RS11190 or WGO_RS19455 or WGO_RS09850 or WGO_RS19960 or WGO_RS10510 or (WGO_RS19960 or WGO_RS24970)

16. Hydrolysis of Prolylglycine, EC 3.4.13.18
   Glycylproline + H2O <-> Glycine + L-proline  (cytosol)
   Genes: (WP_001018194.1 or WGO_RS17165) or WGO_RS00190 or WGO_RS11190 or WGO_RS19455 or WGO_RS09850 or WGO_RS19960 or WGO_RS10510 or (WGO_RS19960 or WGO_RS24970)

17. Hydrolysis of Glycyl-L-tyrosine, EC 3.4.11.23
   Glycyl-L-tyrosine + H2O <-> Glycine + L-tyrosine  (cytosol)
   Genes: (WP_001018194.1 or WGO_RS17165) or WGO_RS00190 or WGO_RS11190 or WGO_RS19455 or WGO_RS09850 or WGO_RS19960 or WGO_RS10510 or (WGO_RS19960 or WGO_RS24970)

18. Gly-Cys aminopeptidase
   Gly-Cys + H2O -> L-cysteine + Glycine  (cytosol)
   Genes: (WGO_RS17165 or WP_001018194.1) or WGO_RS00190 or WGO_RS11190 or WGO_RS19455 or WGO_RS09850 or WGO_RS19960 or WGO_RS10510 or (WGO_RS19960 or WGO_RS24970)

Genes: WGO_RS17165, WP_001018194.1, WGO_RS00190, WGO_RS11190, WGO_RS19455, WGO_RS09850, WGO_RS19960, WGO_RS10510, WGO_RS24970